Vitamin B6 metabolism in Lactobacillus reuteri DSM 20016
Subsystem of AGORA2 Lactobacillus reuteri DSM 20016, a genome-scale metabolic model of Lactobacillus reuteri DSM 20016, version 2.01. It holds 6 reactions and 2 genes.
Reactions are grouped by the subsystem they have in other AGORA2 strains.

1. Erythrose 4-phosphate dehydrogenase, EC 1.2.1.72
   D-Erythrose 4-phosphate + H2O + NAD+ <=> 4-Phospho-D-erythronate + 2 H+ + NADH  (cytoplasm)
   Genes: FC53_RS09215

2. Pyridoxine biosynthesis glutamine amidotransferase, EC 2.4.2.-
   Glyceraldehyde 3-phosphate + L-glutamine + D-ribulose 5-phosphate(2-) => L-glutamate + 3 H2O + H+ + phosphate + Pyridoxal 5-phosphate  (cytoplasm)

3. Pyridoxamine 5-Phosphate Oxidase, EC 1.4.3.5
   H2O + O2 + Pyridoxamine 5-phosphate => Hydrogen peroxide + Ammonium + Pyridoxal 5-phosphate  (cytoplasm)
   Genes: FC53_RS03010

4. Pyridoxine Kinase, EC 2.7.1.35
   ATP + Pyridoxine => ADP + H+ + Pyridoxine 5-phosphate  (cytoplasm)

5. Pyridoxine 5-Phosphate Oxidase, EC 1.4.3.5
   O2 + Pyridoxine 5-phosphate => Hydrogen peroxide + Pyridoxal 5-phosphate  (cytoplasm)
   Genes: FC53_RS03010

6. pyridoxine 5-phosphate oxidase (anaerboic, EC 1.4.3.5
   NAD+ + Pyridoxine 5-phosphate => H+ + NADH + Pyridoxal 5-phosphate  (cytoplasm)

Genes: FC53_RS09215, FC53_RS03010